# One carbon pool by folate - Pseudomonas savastanoi pv. savastanoi
KEGG pathway psav00670
Organism: Pseudomonas savastanoi pv. savastanoi (Prokaryotes > Bacteria > other Gammaproteobacteria > Pseudomonas)
Projected from a reference pathway through KEGG orthologs, so not all of it need apply to this organism.
Only part of this genome's gene assignments is listed here.
Class: Metabolism > Metabolism of cofactors and vitamins

Reactions
  Tetrahydrofolate <=> 5,10-Methylenetetrahydrofolate. 5,10-Methylenetetrahydrofolate + Glycine + H2O <=> Tetrahydrofolate + L-Serine (R00945, EC 2.1.2.1). Catalysed by glycine hydroxymethyltransferase: glyA (PSA3335_02060), glyA (PSA3335_23215).
  10-Formyltetrahydrofolate <=> Tetrahydrofolate. 10-Formyltetrahydrofolate + 1-(5'-Phosphoribosyl)-5-amino-4-imidazolecarboxamide <=> Tetrahydrofolate + 1-(5'-Phosphoribosyl)-5-formamido-4-imidazolecarboxamide (R04560, EC 2.1.2.3). Catalysed by phosphoribosylaminoimidazolecarboxamide formyltransferase / IMP cyclohydrolase: PSA3335_24055.

Other genes on the map
  PSA3335_09285: glycine cleavage system protein H [K02437]
